# DNA replication - Helicobacter pylori B8
KEGG pathway hpl03030
Organism: Helicobacter pylori B8 (Prokaryotes > Bacteria > Campylobacterota > Helicobacter)
The steps and any description are KEGG's general ones. This genome's genes are matched to them by orthology.
Class: Genetic Information Processing > Replication and repair

## Genes
dnaQ (HPB8_1689): DNA polymerase III subunit epsilon [K02342; EC 2.7.7.7]
dnaE (HPB8_72): DNA polymerase III subunit alpha [K02337; EC 2.7.7.7]
dnaX (HPB8_923): DNA polymerase III subunit gamma/tau [K02343; EC 2.7.7.7]
holB (HPB8_254): DNA polymerase III subunit delta' [K02341; EC 2.7.7.7]
holA (HPB8_233): DNA polymerase III subunit delta [K02340; EC 2.7.7.7]
dnaN (HPB8_685): DNA polymerase III, beta chain [K02338; EC 2.7.7.7]
dnaB (HPB8_1533): replicative DNA helicase [K02314; EC 5.6.2.3]
dnaG (HPB8_1613): DNA primase [K02316; EC 2.7.7.101]
ssb (HPB8_235): single-strand DNA-binding protein [K03111]
rnhA (HPB8_864): ribonuclease HI [K03469; EC 3.1.26.4]
rnhB (HPB8_156): ribonuclease HII [K03470; EC 3.1.26.4]
ligA (HPB8_813): NAD-dependent DNA ligase LigA [K01972; EC 6.5.1.2]
